Citric acid cycle in Pediococcus acidilactici D3
Subsystem of AGORA2 Pediococcus acidilactici D3, a genome-scale metabolic model of Pediococcus acidilactici D3, version 2.01. It holds 7 reactions and 3 genes.
Reactions are grouped by the subsystem they have in other AGORA2 strains.

1. fumarate reductase (FRD2), EC 1.3.99.1
   Fumarate + Menaquinol 8 → Menaquinone 8 + Succinate  (cytoplasm)
   Genes: unknown genes and PAD3_RS08560

2. succinate dehydrogenase (SUCD1), EC 1.3.5.2
   FAD + Succinate ⇌ FADH2 + Fumarate  (cytoplasm)
   Genes: PAD3_RS08560

3. fumarate reductase (FRD3), EC 1.3.99.1
   2-Demethylmenaquinol 8 + Fumarate → 2-Demethylmenaquinone 8 + Succinate  (cytoplasm)
   Genes: unknown genes and PAD3_RS08560 and unknown genes

4. succinate dehydrogenase (irreversible) (SUCDi), EC 1.3.5.2
   Ubiquinone-8 + Succinate → Fumarate + Ubiquinol-8  (cytoplasm)
   Genes: unknown gene and PAD3_RS08560 and unknown genes

5. fumarate reductase (FRD7), EC 1.3.99.1
   Fumarate + Ubiquinol-8 → Ubiquinone-8 + Succinate  (cytoplasm)

6. Fumarase (FUM), EC 4.2.1.2
   Fumarate + H2O ⇌ L-malate  (cytoplasm)
   Genes: PAD3_RS04915

7. malic enzyme (NAD) (ME1), EC 1.1.1.38
   L-malate + NAD+ → CO2 + NADH + Pyruvate  (cytoplasm)
   Genes: PAD3_RS04920